One subsystem of Psychrobacter_sp_S7_bc06_testmultiplegenomes (TheMEMOLab/SalmonMicrobialGenomeAtlas_SMGA), a genome-scale metabolic model of an organism or community that the file does not name: 8 reactions and 6 genes.
The model file names no subsystems; reactions are grouped by the subsystem or pathway that their identifiers have in BiGG, VMH, KEGG or MetaCyc, so a group may be only a fragment of its pathway.

reaction | equation | compartment | EC | gene rule | PMID
ATP pyridoxal 5 phosphotransferase | ATP + Pyridoxal -> H+ + ADP + Pyridoxal 5'-phosphate | cytosol | 2.7.1.35 | unknown gene | -
Pyridoxamine 5 phosphate oxygen oxidoreductase deaminating | H2O + O2 + Pyridoxamine 5'-phosphate -> Hydrogen peroxide + Ammonium + Pyridoxal 5'-phosphate | cytosol | 1.4.3.5 | Psychrobacter_sp._S7_bc06__testmultiplegenomes.RAST.CDS.1498 | -
4 phospho D erythronate NAD plus 2 oxidoreductase | NAD+ + 4-Phospho-D-erythronate <-> H+ + NADH + 2-Oxo-3-hydroxy-4-phosphobutanoate | cytosol | 1.1.1.290 | Psychrobacter_sp._S7_bc06__testmultiplegenomes.RAST.CDS.322 | -
O Phospho 4 hydroxy L threonine 2 oxoglutarate aminotransferase | 2-Oxoglutarate + O-Phospho-4-hydroxy-L-threonine <-> L-Glutamate + 2-Oxo-3-hydroxy-4-phosphobutanoate | cytosol | 2.6.1.52 | Psychrobacter_sp._S7_bc06__testmultiplegenomes.RAST.CDS.1370 | -
O Phospho 4 hydroxy L threonine phospho lyase adding water | H2O + O-Phospho-4-hydroxy-L-threonine -> Phosphate + 4-Hydroxy-L-threonine | cytosol | 4.2.3.1 | Psychrobacter_sp._S7_bc06__testmultiplegenomes.RAST.CDS.2684 | -
NAD dependent threonine 4 phosphate dehydrogenase | NAD+ + O-Phospho-4-hydroxy-L-threonine <-> H+ + NADH + amopbut_L | cytosol | 1.1.1.262 | Psychrobacter_sp._S7_bc06__testmultiplegenomes.RAST.CDS.1404 | -
pyridoxine 5 phosphate synthase | 1-deoxy-D-xylulose 5-phosphate + 3a2opp -> 2 H2O + H+ + Phosphate + Pyridoxine 5'-phosphate | cytosol | 2.6.99.2 | Psychrobacter_sp._S7_bc06__testmultiplegenomes.RAST.CDS.226 | -
Pyridoxine 5 phosphate oxygen oxidoreductase | O2 + Pyridoxine 5'-phosphate -> Hydrogen peroxide + Pyridoxal 5'-phosphate | cytosol | 1.4.3.5 | Psychrobacter_sp._S7_bc06__testmultiplegenomes.RAST.CDS.1498 | -

Genes: Psychrobacter_sp._S7_bc06__testmultiplegenomes.RAST.CDS.1498, Psychrobacter_sp._S7_bc06__testmultiplegenomes.RAST.CDS.322, Psychrobacter_sp._S7_bc06__testmultiplegenomes.RAST.CDS.1370, Psychrobacter_sp._S7_bc06__testmultiplegenomes.RAST.CDS.2684, Psychrobacter_sp._S7_bc06__testmultiplegenomes.RAST.CDS.1404, Psychrobacter_sp._S7_bc06__testmultiplegenomes.RAST.CDS.226

Subsystem: Vitamin B6 metabolism